AGORA2 Enterococcus faecium UAA720: Peptide metabolism
Organism: Enterococcus faecium UAA720
18 reactions and 3 genes.

1. Hydrolysis of L-alanyl-L-aspartate, EC 3.4.11.23
   L-alanyl-L-aspartate + H2O <=> L-alanine + L-aspartate  (cytosol)
   Genes: SK9_RS14835 or SK9_RS14600 or SK9_RS17035
   MetaNetX MNXR63966

2. Hydrolysis of L-alanyl-L-glutamine, EC 3.4.11.23
   L-alanyl-L-glutamine + H2O <=> L-alanine + L-glutamine  (cytosol)
   Genes: SK9_RS14835 or SK9_RS14600 or SK9_RS17035
   MetaNetX MNXR63967

3. Hydrolysis of L-alanyl-L-glutamate, EC 3.4.11.23
   L-alanyl-L-glutamate + H2O <=> L-alanine + L-glutamate  (cytosol)
   Genes: SK9_RS14835 or SK9_RS14600 or SK9_RS17035
   MetaNetX MNXR46338

4. Hydrolysis of L-alanylglycine, EC 3.4.11.23
   L-alanylglycine + H2O <=> L-alanine + Glycine  (cytosol)
   Genes: SK9_RS14835 or SK9_RS14600 or SK9_RS17035
   MetaNetX MNXR63968

5. Hydrolysis of L-alanyl-L-histidine, EC 3.4.11.23
   L-alanyl-L-histidine + H2O <=> L-alanine + L-histidine  (cytosol)
   Genes: SK9_RS14835 or SK9_RS14600 or SK9_RS17035
   MetaNetX MNXR63969

6. Hydrolysis of L-alanyl-L-leucine, EC 3.4.11.23
   L-alanyl-L-leucine + H2O <=> L-alanine + L-leucine  (cytosol)
   Genes: SK9_RS14835 or SK9_RS14600 or SK9_RS17035
   MetaNetX MNXR14387

7. Hydrolysis of L-alanyl-L-threonine, EC 3.4.11.23
   L-alanyl-L-threonine + H2O <=> L-alanine + L-threonine  (cytosol)
   Genes: SK9_RS14835 or SK9_RS14600 or SK9_RS17035
   MetaNetX MNXR80879

8. Hydrolysis of L-methionyl-L-alanine, EC 3.4.11.23
   H2O + L-methionyl-L-alanine <=> L-alanine + L-methionine  (cytosol)
   Genes: SK9_RS14835 or SK9_RS14600 or SK9_RS17035
   MetaNetX MNXR80876

9. Hydrolysis of Glycyl-L-methionine, EC 3.4.11.23
   Glycyl-L-methionine + H2O <=> Glycine + L-methionine  (cytosol)
   Genes: SK9_RS14835 or SK9_RS14600 or SK9_RS17035
   MetaNetX MNXR63965

10. Hydrolysis of Glycyl-L-asparagine, EC 3.4.11.23
   Glycyl-L-asparagine + H2O <=> L-asparagine + Glycine  (cytosol)
   Genes: SK9_RS14835 or SK9_RS14600 or SK9_RS17035
   MetaNetX MNXR63971

11. Hydrolysis of Glycyl-L-aspartate, EC 3.4.11.23
   Glycyl-L-aspartate + H2O <=> L-aspartate + Glycine  (cytosol)
   Genes: SK9_RS14835 or SK9_RS14600 or SK9_RS17035
   MetaNetX MNXR63975

12. Hydrolysis of Glycyl-L-glutamine, EC 3.4.11.23
   Glycyl-L-glutamine + H2O <=> L-glutamine + Glycine  (cytosol)
   Genes: SK9_RS14835 or SK9_RS14600 or SK9_RS17035
   MetaNetX MNXR63972

13. Hydrolysis of Glycyl-L-glutamate, EC 3.4.11.23
   Glycyl-L-glutamate + H2O <=> L-glutamate + Glycine  (cytosol)
   Genes: SK9_RS14835 or SK9_RS14600 or SK9_RS17035
   MetaNetX MNXR63973

14. Hydrolysis of Glycylleucine, EC 3.4.11.2
   Glycylleucine + H2O <=> Glycine + L-leucine  (cytosol)
   Genes: SK9_RS14835 or SK9_RS14600 or SK9_RS17035
   MetaNetX MNXR100349

15. Hydrolysis of Glycylphenylalanine, EC 3.4.11.2
   Glycylphenylalanine + H2O <=> Glycine + L-phenylalanine  (cytosol)
   Genes: SK9_RS14835 or SK9_RS14600 or SK9_RS17035
   MetaNetX MNXR100357

16. Hydrolysis of Prolylglycine, EC 3.4.13.18
   Glycylproline + H2O <=> Glycine + L-proline  (cytosol)
   Genes: SK9_RS14835 or SK9_RS14600 or SK9_RS17035
   MetaNetX MNXR100360

17. Hydrolysis of Glycyl-L-tyrosine, EC 3.4.11.23
   Glycyl-L-tyrosine + H2O <=> Glycine + L-tyrosine  (cytosol)
   Genes: SK9_RS14835 or SK9_RS14600 or SK9_RS17035
   MetaNetX MNXR29607

18. Gly-Cys aminopeptidase
   Gly-Cys + H2O => L-cysteine + Glycine  (cytosol)
   Genes: SK9_RS14835 or SK9_RS14600 or SK9_RS17035
   MetaNetX MNXR29604

Genes: SK9_RS14835, SK9_RS14600, SK9_RS17035